A KEGG organism pathway
Organism: Methanocella arvoryzae (Prokaryotes > Archaea > Methanobacteriota > Methanocella) (part 2 of 2)
The steps and any description are KEGG's general ones. This genome's genes are matched to them by orthology.

## Further reactions
- Fumarate <=> (S)-Malate. (S)-Malate <=> Fumarate + H2O (R01082, EC 4.2.1.2). Catalysed by fumarate hydratase subunit alpha: fumA (RCIX2057); fumarate hydratase subunit beta: fumB (RCIX2056).
- Acetoacetyl-CoA <=> Acetyl-CoA. 2 Acetyl-CoA <=> CoA + Acetoacetyl-CoA (R00238, EC 2.3.1.9). Catalysed by acetyl-CoA C-acetyltransferase: paaJ (RCIX150).
- 2-Hydroxymuconate <=> gamma-Oxalocrotonate (R03966, EC 5.3.2.6). Catalysed by 4-oxalocrotonate tautomerase: dmpI-1 (RCIX321), dmpI-2 (RCIX875), dmpI-3 (RCIX959).
- 2-Hydroxy-5-methyl-cis,cis-muconate <=> 2-Oxo-5-methyl-cis-muconate (R05389, EC 5.3.2.6). Catalysed by 4-oxalocrotonate tautomerase: dmpI-1, dmpI-2, dmpI-3.
- Acetyl-CoA <=> Pyruvate. 2 Reduced ferredoxin + Acetyl-CoA + CO2 + 2 H+ <=> 2 Oxidized ferredoxin + Pyruvate + CoA (R01196, EC 1.2.7.1). Catalysed by pyruvate ferredoxin oxidoreductase alpha subunit: porA-1 (RCIX489), porA-2 (RRC107); pyruvate ferredoxin oxidoreductase beta subunit: porB-1 (RCIX490), porB-2 (RRC106); pyruvate ferredoxin oxidoreductase delta subunit: porD-1 (RCIX488), porD-2 (RRC110); pyruvate ferredoxin oxidoreductase gamma subunit: porC-1 (RCIX486), porC-2 (RRC109).
- Pyruvate <=> Phosphoenolpyruvate. ATP + Pyruvate + H2O <=> AMP + Phosphoenolpyruvate + Orthophosphate (R00199, EC 2.7.9.2). Catalysed by pyruvate, water dikinase: ppsA-2 (RCIX1540).
- Pyruvate <=> Oxaloacetate. ATP + Pyruvate + HCO3- <=> ADP + Orthophosphate + Oxaloacetate (R00344, EC 6.4.1.1). Catalysed by pyruvate carboxylase subunit A: pycA (RCIX750); pyruvate carboxylase subunit B: pycB (RCIX749).
- Oxaloacetate + Acetyl-CoA <=> Citrate. Citrate + CoA <=> Acetyl-CoA + H2O + Oxaloacetate (R00351, EC 2.3.3.3). Catalysed by citrate (Re)-synthase: leuA-3 (RCIX1793).
- 2-Oxoglutarate <=> L-Glutamate. L-Glutamate + NADP+ + H2O <=> 2-Oxoglutarate + Ammonia + NADPH + H+ (R00248, EC 1.4.1.13). Catalysed by glutamate synthase (NADPH) small chain: gltD (RRC282).
- Glycine <=> L-Serine. 5,10-Methylenetetrahydrofolate + Glycine + H2O <=> Tetrahydrofolate + L-Serine (R00945, EC 2.1.2.1). Catalysed by glycine hydroxymethyltransferase: glyA (RCIX1736).
- D-Glycerate <=> 2-Phospho-D-glycerate. D-Glycerate + ATP <=> 2-Phospho-D-glycerate + ADP (R08572, EC 2.7.1.165). Catalysed by glycerate 2-kinase: ttuD (RCIX2676).
- 2-Phospho-D-glycerate <=> Phosphoenolpyruvate. 2-Phospho-D-glycerate <=> Phosphoenolpyruvate + H2O (R00658, EC 4.2.1.11). Catalysed by enolase 1/2/3: eno (LRC402).
- D-Fructose 6-phosphate <=> alpha-D-Glucose 6-phosphate. alpha-D-Glucose 6-phosphate <=> D-Fructose 6-phosphate (R13199, EC 5.3.1.9). Catalysed by glucose-6-phosphate isomerase, archaeal: gpi (RCIX333).
- alpha-D-Glucose 6-phosphate <=> beta-D-Glucose 6-phosphate (R02739, EC 5.3.1.9). Catalysed by glucose-6-phosphate isomerase, archaeal: gpi.
- Phenylacetic acid <=> Phenylacetyl-CoA. ATP + Phenylacetic acid + CoA <=> AMP + Diphosphate + Phenylacetyl-CoA (R02539, EC 6.2.1.30). Catalysed by phenylacetate-CoA ligase: paaK-2 (LRC13), paaK-3 (LRC14), paaK-1 (LRC7).
- Acetyl-CoA + Tetrahydrofolate <=> CO + 5-Methyltetrahydrofolate. Tetrahydrofolate + Acetyl-CoA <=> 5-Methyltetrahydrofolate + CoA + CO (R10243, EC 2.1.1.258, 2.3.1.169). Catalysed by acetyl-CoA decarbonylase/synthase, CODH/ACS complex subunit delta: cdhD; acetyl-CoA decarbonylase/synthase, CODH/ACS complex subunit gamma: cdhE.
- Fumarate <=> Succinate. Fumarate + Coenzyme M + Coenzyme B <=> Succinate + Coenzyme M 7-mercaptoheptanoylthreonine-phosphate heterodisulfide (R10660, EC 1.3.4.1). Catalysed by fumarate reductase (CoM/CoB) subunit B: LRC216, LRC333, RCIX1755, RCIX780.
- (2R)-O-Phospho-3-sulfolactate <=> (2R)-3-Sulfolactate. (2R)-O-Phospho-3-sulfolactate + H2O <=> (2R)-3-Sulfolactate + Orthophosphate (R05789, EC 3.1.3.71). Catalysed by 2-phosphosulfolactate phosphatase: comB (RCIX630).
- 3-Sulfopyruvate <=> Sulfoacetaldehyde. 3-Sulfopyruvate <=> Sulfoacetaldehyde + CO2 (R05774, EC 4.1.1.79). Catalysed by sulfopyruvate decarboxylase: comD (LRC441).
- Sulfoacetaldehyde <=> Coenzyme M. [Protein]-S-sulfanyl-L-cysteine + Sulfoacetaldehyde + 4 Reduced ferredoxin + 4 H+ <=> [Protein]-L-cysteine + Coenzyme M + 4 Oxidized ferredoxin (R09153, EC 2.8.1.17). Catalysed by sulfoacetaldehyde sulfurtransferase: RRC182.
- D-Glyceraldehyde <=> D-Glycerate. D-Glyceraldehyde + H2O + Oxidized ferredoxin <=> D-Glycerate + H+ + Reduced ferredoxin (R08571, EC 1.2.7.5). Catalysed by aldehyde:ferredoxin oxidoreductase: aor-1 (RCIX2090), aor-2 (RRC230).
- L-Aspartate <=> 4-Phospho-L-aspartate. ATP + L-Aspartate <=> ADP + 4-Phospho-L-aspartate (R00480, EC 2.7.2.4). Catalysed by aspartate kinase: lysC (RCIX1827).
- 4-Phospho-L-aspartate <=> L-Aspartate 4-semialdehyde. L-Aspartate 4-semialdehyde + Orthophosphate + NADP+ <=> 4-Phospho-L-aspartate + NADPH + H+ (R02291, EC 1.2.1.11). Catalysed by aspartate-semialdehyde dehydrogenase: asd (RCIX722).
- 2-Oxo-2,3-dihydrofuran-5-acetate <=> 3-Oxoadipate. 2-Oxo-2,3-dihydrofuran-5-acetate + H2O <=> 3-Oxoadipate (R02991, EC 3.1.1.24). Catalysed by 3-oxoadipate enol-lactonase: RCIX982.
- Methanol <=> 2-(Methylthio)ethanesulfonate. Methanol + Coenzyme M <=> 2-(Methylthio)ethanesulfonate + H2O (R09098, EC 2.1.1.90). Catalysed by methanol---5-hydroxybenzimidazolylcobamide Co-methyltransferase: mtaB (RCIX1974); methanol corrinoid protein: mtaC (RCIX1973).
- Acetate <=> Acetyl-CoA. ATP + Acetate + CoA <=> ADP + Acetyl-CoA + Orthophosphate (R00229, EC 6.2.1.13). Catalysed by acetate---CoA ligase (ADP-forming) subunit alpha: acdA (RCIX1774); acetate---CoA ligase (ADP-forming) subunit beta: acdB (RCIX1773); acetate---CoA ligase (ADP-forming): acdAB (RCIX831).
- Acetylene <=> Ethylene. Acetylene + Reduced ferredoxin + 2 H+ + ATP + H2O <=> Ethylene + Oxidized ferredoxin + ADP + Orthophosphate (R05496, EC 1.18.6.1). Catalysed by nitrogenase molybdenum-iron protein alpha chain: nifD (RCIX1611); nitrogenase iron protein NifH: nifH-1 (RCIX1606); nitrogenase molybdenum-iron protein beta chain: nifK (RCIX1613).
- Glycolate <=> Glyoxylate. Glycolate + Oxygen <=> Glyoxylate + Hydrogen peroxide (R00475, EC 1.1.3.15). Catalysed by glycolate dehydrogenase FAD-linked subunit: glcD-1 (RCIX1754), glcD-2 (RCIX2225).
- Glycolate <=> Glyoxylate. Glycolate + Acceptor <=> Glyoxylate + Reduced acceptor (R00476, EC 1.1.99.14). Catalysed by glycolate dehydrogenase FAD-linked subunit: glcD-1, glcD-2.
- Pyruvate <=> Phosphoenolpyruvate. ATP + Pyruvate <=> ADP + Phosphoenolpyruvate (R00200, EC 2.7.1.40). Catalysed by pyruvate kinase: pyk (LRC283).
- Phosphoenolpyruvate <=> Enolpyruvoyl-2-diphospho-5'-guanosine. Phosphoenolpyruvate + GTP <=> Enolpyruvoyl-2-diphospho-5'-guanosine + Diphosphate (R12646, EC 2.7.7.105). Catalysed by 2-phospho-L-lactate/phosphoenolpyruvate guanylyltransferase: RCIX464.
- Enolpyruvoyl-2-diphospho-5'-guanosine + 7,8-Didemethyl-8-hydroxy-5-deazariboflavin <=> Dehydro coenzyme F420-0. Enolpyruvoyl-2-diphospho-5'-guanosine + 7,8-Didemethyl-8-hydroxy-5-deazariboflavin <=> GMP + Dehydro coenzyme F420-0 (R12648, EC 2.7.8.28). Catalysed by LPPG:FO 2-phospho-L-lactate transferase: cofD.
- Pyruvate <=> Acetyl-CoA. Pyruvate + CoA + NAD+ <=> Acetyl-CoA + CO2 + NADH + H+ (R00209, EC 1.2.1.104). Catalysed by pyruvate dehydrogenase E1 component subunit alpha: pdhA (RRC128); pyruvate dehydrogenase E1 component subunit beta: pdhB (RRC126); dihydrolipoyl dehydrogenase: pdhD (RRC122); pyruvate dehydrogenase E2 component (dihydrolipoyllysine-residue acetyltransferase): pdhC (RRC124).
- L-Glutamate <=> L-Glutamine. 2 L-Glutamate + NADP+ <=> L-Glutamine + 2-Oxoglutarate + NADPH + H+ (R00114, EC 1.4.1.13). Catalysed by glutamate synthase (NADPH) small chain: gltD.
- L-Glutamate <=> 2-Oxoglutarate. L-Glutamate + NAD+ + H2O <=> 2-Oxoglutarate + Ammonia + NADH + H+ (R00243, EC 1.4.1.2). Catalysed by glutamate dehydrogenase: gdh-1 (LRC421), gdh-2 (LRC422).
- 2-Oxoglutarate <=> Succinyl-CoA. 2-Oxoglutarate + CoA + NAD+ <=> Succinyl-CoA + CO2 + NADH + H+ (R08549, EC 1.2.1.105). Catalysed by dihydrolipoyl dehydrogenase: pdhD.
- L-Glutamate <=> L-Glutamyl-tRNA(Glu). tRNA(Glu) + L-Glutamate + ATP <=> L-Glutamyl-tRNA(Glu) + Diphosphate + AMP (R05578, EC 6.1.1.17). Catalysed by glutamyl-tRNA synthetase: gluS (LRC306).
- L-Glutamyl-tRNA(Glu) <=> (S)-4-Amino-5-oxopentanoate. L-Glutamyl-tRNA(Glu) + NADPH + H+ <=> (S)-4-Amino-5-oxopentanoate + tRNA(Glu) + NADP+ (R04109, EC 1.2.1.70). Catalysed by glutamyl-tRNA reductase: hemA (RCIX911).
- (S)-4-Amino-5-oxopentanoate <=> 5-Aminolevulinate. 5-Aminolevulinate <=> (S)-4-Amino-5-oxopentanoate (R02272, EC 5.4.3.8). Catalysed by glutamate-1-semialdehyde 2,1-aminomutase: hemL (RCIX913).
- 5-Aminolevulinate <=> Porphobilinogen. 2 5-Aminolevulinate <=> Porphobilinogen + 2 H2O (R00036, EC 4.2.1.24). Catalysed by porphobilinogen synthase: hemB (RCIX912).
- Porphobilinogen <=> Hydroxymethylbilane. 4 Porphobilinogen + H2O <=> Hydroxymethylbilane + 4 Ammonia (R00084, EC 2.5.1.61). Catalysed by hydroxymethylbilane synthase: hemC (RCIX914).
- Hydroxymethylbilane <=> Uroporphyrinogen III. Hydroxymethylbilane <=> Uroporphyrinogen III + H2O (R03165, EC 4.2.1.75). Catalysed by uroporphyrinogen-III synthase: hemD (RCIX916).
- Uroporphyrinogen III <=> Precorrin 2. 2 S-Adenosyl-L-methionine + Uroporphyrinogen III <=> 2 S-Adenosyl-L-homocysteine + Precorrin 2 (R03194, EC 2.1.1.107). Catalysed by uroporphyrin-III C-methyltransferase: cysG (RCIX915).
- Isocitrate <=> 2-Oxoglutarate. Isocitrate + NAD+ <=> 2-Oxoglutarate + CO2 + NADH + H+ (R00709, EC 1.1.1.41). Catalysed by isocitrate dehydrogenase (NAD+): icd (RCIX1801).
- 3-Phospho-D-glycerate <=> 3-Phosphonooxypyruvate. 3-Phospho-D-glycerate + NAD+ <=> 3-Phosphonooxypyruvate + NADH + H+ (R01513, EC 1.1.1.95). Catalysed by D-3-phosphoglycerate dehydrogenase / 2-oxoglutarate reductase: serA (RCIX1538).
- D-Fructose 6-phosphate <=> D-Fructose 1,6-bisphosphate. Diphosphate + D-Fructose 6-phosphate <=> Orthophosphate + D-Fructose 1,6-bisphosphate (R00764, EC 2.7.1.90). Catalysed by ATP-dependent phosphofructokinase / diphosphate-dependent phosphofructokinase: pfp.
- D-Ribose 5-phosphate <=> 5-Phospho-alpha-D-ribose 1-diphosphate. ATP + D-Ribose 5-phosphate <=> AMP + 5-Phospho-alpha-D-ribose 1-diphosphate (R01049, EC 2.7.6.1). Catalysed by ribose-phosphate pyrophosphokinase: prsA-1 (RCIX1327), prsA-2 (RCIX2406).
- L-Serine <=> 5,10-Methylenetetrahydromethanopterin. L-Serine + 5,6,7,8-Tetrahydromethanopterin <=> 5,10-Methylenetetrahydromethanopterin + Glycine + H2O (R09099, EC 2.1.2.1). Catalysed by glycine hydroxymethyltransferase: glyA.
- 2-Phospho-D-glycerate <=> 3-Phospho-D-glycerate (R01518, EC 5.4.2.12). Catalysed by 2,3-bisphosphoglycerate-independent phosphoglycerate mutase: RCIX2675; 2,3-bisphosphoglycerate-independent phosphoglycerate mutase: gpmA-2 (RCIX2144), gpmA-1 (RCIX838).
- alpha-D-Glucose 6-phosphate <=> beta-D-Fructose 6-phosphate (R02740, EC 5.3.1.9). Catalysed by glucose-6-phosphate isomerase, archaeal: gpi.
- 4-Hydroxybenzoate <=> Phenol. 4-Hydroxybenzoate <=> Phenol + CO2 (R01238, EC 4.1.1.61). Catalysed by flavin prenyltransferase: RRC449.
- Formate <=> CO2. Formate + Coenzyme F420 <=> CO2 + Reduced coenzyme F420 (R10797, EC 1.17.98.3). Catalysed by formate dehydrogenase (coenzyme F420) beta subunit: fdhB-1, fdhB-2, fdhB-3, fdhB-4; formate dehydrogenase (coenzyme F420) alpha subunit: fdhA-1, fdhA-2, fdhA-3, fdhA-4.
- Formylmethanofuran <=> Formate. Formylmethanofuran + H2O <=> Formate + Methanofuran (R08060, EC 1.2.7.12). Catalysed by formylmethanofuran dehydrogenase subunit A: fwdA-1, fwdA-2; formylmethanofuran dehydrogenase subunit B: fmdB, fwdB-1, fwdB-2; formylmethanofuran dehydrogenase subunit C: fwdC-1, fwdC-2; formylmethanofuran dehydrogenase subunit D: fmdD, fwdD-1, fwdD-2; 4Fe-4S ferredoxin: fwdF-1, fwdF-2; 4Fe-4S ferredoxin: fwdG-1, fwdG-2; formylmethanofuran dehydrogenase subunit E: RCIX1003, fwdE, fmdE.
- Links Coenzyme M + 5-Methyl-H4SPT and 2-(Methylthio)ethanesulfonate + Tetrahydrosarcinapterin. 5-Methyl-H4SPT + Coenzyme M + 2 Sodium cation(side 1) <=> Tetrahydrosarcinapterin + 2-(Methylthio)ethanesulfonate + 2 Sodium cation(side 2) (R12291, EC 7.2.1.4). Catalysed by tetrahydromethanopterin S-methyltransferase subunit A: mtrA-1, mtrA-2; tetrahydromethanopterin S-methyltransferase subunit B: mtrB; tetrahydromethanopterin S-methyltransferase subunit C: mtrC; tetrahydromethanopterin S-methyltransferase subunit D: mtrD; tetrahydromethanopterin S-methyltransferase subunit E: mtrE; tetrahydromethanopterin S-methyltransferase subunit G: mtrG; tetrahydromethanopterin S-methyltransferase subunit H: mtrH.
- Formaldehyde <=> Formate. Formaldehyde + NAD+ + H2O <=> Formate + NADH + H+ (R00604, EC 1.2.1.46). Catalysed by glutathione-independent formaldehyde dehydrogenase: fdh (RCIX2285).
- Formaldehyde <=> 5,10-Methylenetetrahydromethanopterin. 5,6,7,8-Tetrahydromethanopterin + Formaldehyde <=> 5,10-Methylenetetrahydromethanopterin + H2O (R08058, EC 4.2.1.147). Catalysed by 5,6,7,8-tetrahydromethanopterin hydro-lyase: fae (RCIX1876); bifunctional enzyme Fae/Hps: fae-hps.
- Coenzyme F420 <=> Reduced coenzyme F420. Coenzyme F420 + Hydrogen <=> Reduced coenzyme F420 (R03025, EC 1.12.98.1). Catalysed by coenzyme F420 hydrogenase subunit alpha: frhA-2 (RCIX2138), frhA-1 (RCIX2388); coenzyme F420 hydrogenase subunit beta: frhB-3 (RCIX1471), frhB-2 (RCIX2136), frhB-1 (RCIX2391), frhB-4 (RCIX2759); coenzyme F420 hydrogenase subunit delta: frhD-1 (RCIA172); coenzyme F420 hydrogenase subunit gamma: frhG-2 (RCIX2137), frhG-1 (RCIX2390).
- L-Aspartate 4-semialdehyde <=> (2S,4S)-4-Hydroxy-2,3,4,5-tetrahydrodipicolinate. L-Aspartate 4-semialdehyde + Pyruvate <=> (2S,4S)-4-Hydroxy-2,3,4,5-tetrahydrodipicolinate + H2O (R10147, EC 4.3.3.7). Catalysed by 4-hydroxy-tetrahydrodipicolinate synthase: dapA-2 (RCIX2091), dapA-1 (RCIX736).
- Ammonia <=> L-Glutamine. ATP + L-Glutamate + Ammonia <=> ADP + Orthophosphate + L-Glutamine (R00253, EC 6.3.1.2). Catalysed by glutamine synthetase: glnA-1 (RCIX649), glnA-2 (RCIX942).
- Nitrogen <=> Ammonia. 16 ATP + Nitrogen + 8 Reduced ferredoxin + 8 H+ + 16 H2O <=> 16 Orthophosphate + 16 ADP + 8 Oxidized ferredoxin + 2 Ammonia + Hydrogen (R05185, EC 1.18.6.1). Catalysed by nitrogenase molybdenum-iron protein alpha chain: nifD; nitrogenase iron protein NifH: nifH-1; nitrogenase molybdenum-iron protein beta chain: nifK.
- UDP-glucose <=> UDP-glucuronate. UDP-glucose + H2O + 2 NAD+ <=> UDP-glucuronate + 2 NADH + 2 H+ (R00286, EC 1.1.1.22). Catalysed by UDPglucose 6-dehydrogenase: ugd (RCIX2404).
- O-Phospho-L-serine <=> L-Serine. O-Phospho-L-serine + H2O <=> L-Serine + Orthophosphate (R00582, EC 3.1.3.3). Catalysed by phosphoserine phosphatase: serB-2 (RCIX1735).
- D-Fructose 1-phosphate <=> Glycerone phosphate. D-Fructose 1-phosphate <=> Glycerone phosphate + D-Glyceraldehyde (R02568, EC 4.1.2.13). Catalysed by fructose-bisphosphate aldolase, class II: fbaA; fructose-bisphosphate aldolase, class I: fbaB-1; fructose-bisphosphate aldolase / 2-amino-3,7-dideoxy-D-threo-hept-6-ulosonate synthase: aroF.
- D-Glucose 1-phosphate <=> alpha-D-Glucose 6-phosphate (R00959, EC 5.4.2.2). Catalysed by phosphomannomutase / phosphoglucomutase: pgm-2 (RCIX2409).
- Benzoyl phosphate <=> Benzoate. Benzoyl phosphate + H2O <=> Benzoate + Orthophosphate (R01421, EC 3.6.1.7). Catalysed by acylphosphatase: acyP (RCIX552).
- L-Homoserine <=> O-Phospho-L-homoserine. ATP + L-Homoserine <=> ADP + O-Phospho-L-homoserine (R01771, EC 2.7.1.39). Catalysed by homoserine kinase: thrB (RCIX2142).
- O-Phospho-L-homoserine <=> L-Threonine. O-Phospho-L-homoserine + H2O <=> L-Threonine + Orthophosphate (R01466, EC 4.2.3.1). Catalysed by threonine synthase: thrC-1 (LRC376), thrC-3 (LRC583).
- L-Homoserine <=> L-Aspartate 4-semialdehyde. L-Homoserine + NAD+ <=> L-Aspartate 4-semialdehyde + NADH + H+ (R01773, EC 1.1.1.3). Catalysed by homoserine dehydrogenase: thrA (LRC427).
- L-Homoserine <=> L-Aspartate 4-semialdehyde. L-Homoserine + NADP+ <=> L-Aspartate 4-semialdehyde + NADPH + H+ (R01775, EC 1.1.1.3). Catalysed by homoserine dehydrogenase: thrA.
- L-Homoserine <=> O-Succinyl-L-homoserine. Succinyl-CoA + L-Homoserine <=> CoA + O-Succinyl-L-homoserine (R01777, EC 2.3.1.46). Catalysed by homoserine O-acetyltransferase/O-succinyltransferase: metX (RCIX1556).
- LL-2,6-Diaminoheptanedioate <=> meso-2,6-Diaminoheptanedioate (R02735, EC 5.1.1.7). Catalysed by diaminopimelate epimerase: dapF (RCIX1964).
- meso-2,6-Diaminoheptanedioate <=> L-Lysine. meso-2,6-Diaminoheptanedioate <=> L-Lysine + CO2 (R00451, EC 4.1.1.20). Catalysed by diaminopimelate decarboxylase: lysA (RCIX1963).
- L-Fuculose 1-phosphate <=> (S)-Lactaldehyde + Glycerone phosphate. L-Fuculose 1-phosphate <=> Glycerone phosphate + (S)-Lactaldehyde (R02262, EC 4.1.2.17). Catalysed by L-fuculose-phosphate aldolase: RCIX919.
- 2-Carboxy-2,5-dihydro-5-oxofuran-2-acetate <=> 2-Oxo-2,3-dihydrofuran-5-acetate. 2-Carboxy-2,5-dihydro-5-oxofuran-2-acetate <=> 2-Oxo-2,3-dihydrofuran-5-acetate + CO2 (R03470, EC 4.1.1.44). Catalysed by 4-carboxymuconolactone decarboxylase: cmd-3 (RRC209).
- 2,3,4,5-Tetrahydrodipicolinate <=> (2S,4S)-4-Hydroxy-2,3,4,5-tetrahydrodipicolinate. 2,3,4,5-Tetrahydrodipicolinate + NAD+ + H2O <=> (2S,4S)-4-Hydroxy-2,3,4,5-tetrahydrodipicolinate + NADH + H+ (R04198, EC 1.17.1.8). Catalysed by 4-hydroxy-tetrahydrodipicolinate reductase: dapB (RCIX734).
- 2,3,4,5-Tetrahydrodipicolinate <=> (2S,4S)-4-Hydroxy-2,3,4,5-tetrahydrodipicolinate. 2,3,4,5-Tetrahydrodipicolinate + NADP+ + H2O <=> (2S,4S)-4-Hydroxy-2,3,4,5-tetrahydrodipicolinate + NADPH + H+ (R04199, EC 1.17.1.8). Catalysed by 4-hydroxy-tetrahydrodipicolinate reductase: dapB.
- N-Succinyl-LL-2,6-diaminoheptanedioate <=> N-Succinyl-2-L-amino-6-oxoheptanedioate. N-Succinyl-LL-2,6-diaminoheptanedioate + 2-Oxoglutarate <=> N-Succinyl-2-L-amino-6-oxoheptanedioate + L-Glutamate (R04475, EC 2.6.1.17). Catalysed by acetylornithine/N-succinyldiaminopimelate aminotransferase: argD (RCIX1575).
- Trinitrotoluene <=> 4-Hydroxylamino-2,6-dinitrotoluene. Trinitrotoluene + 2 NADPH + 2 H+ <=> 4-Hydroxylamino-2,6-dinitrotoluene + 2 NADP+ + H2O (R08014, EC 1.-.-.-). Catalysed by N-ethylmaleimide reductase: RRC510.
- 2,4-Diamino-6-nitrotoluene <=> 2,4-Diamino-6-hydroxylaminotoluene (R08034, EC 1.2.7.1). Catalysed by pyruvate ferredoxin oxidoreductase alpha subunit: porA-1, porA-2; pyruvate ferredoxin oxidoreductase beta subunit: porB-1, porB-2; pyruvate ferredoxin oxidoreductase delta subunit: porD-1, porD-2; pyruvate ferredoxin oxidoreductase gamma subunit: porC-1, porC-2.
- Trinitrotoluene <=> 4-Hydroxylamino-2,6-dinitrotoluene. Trinitrotoluene + 2 NADH + 2 H+ <=> 4-Hydroxylamino-2,6-dinitrotoluene + 2 NAD+ + H2O (R08017, EC 1.-.-.-). Catalysed by N-ethylmaleimide reductase: RRC510.
- Trinitrotoluene <=> 2-Hydroxylamino-4,6-dinitrotoluene. Trinitrotoluene + 2 NADH + 2 H+ <=> 2-Hydroxylamino-4,6-dinitrotoluene + 2 NAD+ + H2O (R08042, EC 1.-.-.-). Catalysed by N-ethylmaleimide reductase: RRC510.

## Other genes on the map
- LRC166: ABC-type transport system, ATPase component [K00400]
- LRC527: ABC-type transport system, ATPase component [K00400]
- mcrC (RCIX2061): methyl-coenzyme M reductase, operon protein C [K03421]
- mcrD-1 (RCIX2060): methyl-coenzyme M reductase, operon protein D [K03422]
- mcrD-2 (RCIX962): methyl-coenzyme M reductase operon protein D [K03422]
- dhg (RCIX1128): putative glucose 1-dehydrogenase (Zn-containing alcohol dehydrogenase superfamily) [K22969; EC 1.1.1.47]

This pathway is Microbial metabolism in diverse environments - Methanocella arvoryzae.
KEGG pathway rci01120

## Modules complete in this genome
- Methanogenesis, acetate => methane (M00357)
- Formaldehyde assimilation, ribulose monophosphate pathway (M00345)
- F420 biosynthesis, archaea (M00378)
- Acetyl-CoA pathway, CO2 => acetyl-CoA (M00422)
- 2-Oxocarboxylic acid chain extension, 2-oxoglutarate => 2-oxoadipate => 2-oxopimelate => 2-oxosuberate (M00608)
- Methanogenesis, CO2 => methane (M00567)
- Pentose phosphate pathway, archaea, fructose-6P => ribose-5P (M00580)
- Nitrogen fixation, nitrogen => ammonia (M00175)
- Coenzyme F430 biosynthesis, sirohydrochlorin => coenzyme F430 (M00836)

## Related pathways
- Glycolysis / Gluconeogenesis; Citrate cycle (TCA cycle); Pentose phosphate pathway; Fructose and mannose metabolism; Purine metabolism; Glycine, serine and threonine metabolism; Lysine biosynthesis; Lysine degradation; Tyrosine metabolism; Phenylalanine metabolism; Benzoate degradation; Inositol phosphate metabolism; Pyruvate metabolism; Chloroalkane and chloroalkene degradation; Aminobenzoate degradation; Glyoxylate and dicarboxylate metabolism; Nitrotoluene degradation; Methane metabolism; Carbon fixation pathways in prokaryotes; Vitamin B6 metabolism; Nicotinate and nicotinamide metabolism; Nitrogen metabolism; Sulfur metabolism
